# ABC transporters - Anaplasma phagocytophilum HZ2
KEGG pathway apy02010
Organism: Anaplasma phagocytophilum HZ2 (Prokaryotes > Bacteria > Alphaproteobacteria > Anaplasma)
The steps and any description are KEGG's general ones. This genome's genes are matched to them by orthology.
Class: Environmental Information Processing > Membrane transport

The ATP-binding cassette (ABC) transporters form one of the largest known protein families, and are widespread in bacteria, archaea, and eukaryotes. They couple ATP hydrolysis to active transport of a wide variety of substrates such as ions, sugars, lipids, sterols, peptides, proteins, and drugs. The structure of a prokaryotic ABC transporter usually consists of three components; typically two integral membrane proteins each having six transmembrane segments, two peripheral proteins that bind and hydrolyze ATP, and a periplasmic (or lipoprotein) substrate-binding protein. Many of the genes for the three components form operons as in fact observed in many bacterial and archaeal genomes. On the other hand, in a typical eukaryotic ABC transporter, the membrane spanning protein and the ATP-binding protein are fused, forming a multi-domain protein with the membrane-spanning domain (MSD) and the nucleotide-binding domain (NBD).

Interactions and regulation (reference wiring, genes placed by orthology):
- Key: -> activation, -| inhibition, => induced expression, =| repressed expression, --- binding, -+- dissociation, ..> indirect effect, -/- lost interaction, ... state change.
- Orthophosphate is linked to the complex of YYU_01495 [pstB] + YYU_01780 [pstA] + YYU_04865 [pstC] + YYU_04815 [pstS] (relation type not given)
- Fe3+ is linked to the complex of YYU_04515 [afuC] + YYU_04800 [afuB] + YYU_00250 [afuA] (relation type not given)
- Lipoprotein is linked to the complex of YYU_00195 [lolD] + YYU_06210 [lolC_E_F] (relation type not given)
- Heme is linked to the complex of YYU_00630 [ccmA] + YYU_06475 [ccmB] + YYU_00835 [ccmC] (relation type not given)
- Phospholipid is linked to the complex of YYU_00020 [mlaF] + YYU_00015 [mlaE] + YYU_06460 [mlaC] + YYU_00220 [mlaD] (relation type not given)
- Zinc cation is linked to the complex of YYU_04500 [znuC] + YYU_01940 [znuB] + YYU_04495 [znuA] (relation type not given)

Genes:
- YYU_00250: iron deficiency-induced protein A [K02012]
- YYU_04800: iron transporter permease [K02011]
- YYU_04515: spermidine/putrescine ABC transporter ATP-binding protein [K02010; EC 7.2.2.7]
- YYU_06460: hypothetical protein [K07323]
- YYU_00220: hypothetical protein [K02067]
- YYU_00015: ABC transporter permease [K02066]
- YYU_00020: organic solvent ABC transporter ATP-binding protein [K02065]
- YYU_04815: phosphate ABC transporter substrate-binding protein [K02040]
- YYU_04865: phosphate ABC transporter permease [K02037]
- YYU_01780: phosphate ABC transporter permease [K02038]
- YYU_01495: phosphate ABC transporter ATP-binding protein [K02036; EC 7.3.2.1]
- YYU_04495: zinc transporter [K09815]
- YYU_01940: iron ABC transporter [K09816]
- YYU_04500: zinc ABC transporter ATP-binding protein [K09817; EC 7.2.2.20]
- YYU_06210: membrane protein [K09808]
- YYU_00195: ABC transporter [K09810; EC 7.6.2.-]
- YYU_00835: HEME exporter protein C (ccmC) [K02195]
- YYU_06475: heme exporter protein B [K02194]
- YYU_00630: cytochrome C biogenesis protein CcmA [K02193; EC 7.6.2.5]
- YYU_01220: ATP-binding protein [K12536]
